AGORA2 Salmonella enterica subsp enterica serovar Hadar str 2011K 0112: Butanoate metabolism
Organism: Salmonella enterica subsp enterica serovar Hadar str 2011K 0112
12 reactions and 13 genes.

- (S)-3-hydroxybutanoyl-CoA(4-) <=> (R)-3-hydroxybutanoyl-CoA(4-) in the cytosol. (S)-3-Hydroxybutanoyl-coa[c] 3-epimerase (EC 5.1.2.3), encoded by (B388_RS0119490 or B388_RS0115330) or (B388_RS0119490 or B388_RS0115330).
- (R)-3-hydroxybutyrate + NAD+ <=> Acetoacetate + H+ + NADH in the cytosol. (R)-3-Hydroxybutanoate:NAD+ oxidoreductase (EC 1.1.1.30), encoded by B388_RS0118485.
- Acetoacetate <=> 3-Butynoate + H2O in the cytosol. Acetoacetate hydro-lyase, encoded by WP_000157764.1.
- Acetoacetyl-CoA + Acetate <=> Acetoacetate + Acetyl-CoA in the cytosol. Acetyl-CoA:acetoacetyl-CoA transferase, reversible (EC 2.8.3.8), encoded by B388_RS0108075 and B388_RS0108075.
- 4-Hydroxybutanoate + Acetyl-CoA <=> 4-Hydroxybutyryl-CoA + Acetate in the cytosol. acetyl-CoA: 4-hydroxybutanoate CoA transferase (EC 2.8.3.-), encoded by B388_RS0106555.
- Acetate + Butanoyl-CoA <=> Acetyl-CoA + Butyrate in the cytosol. Acetyl-CoA:butyrate-CoA transferase, reversible (EC 2.8.3.8), encoded by B388_RS0108075 and B388_RS0108075.
- Glutaconoyl-CoA <=> crotonoyl-CoA(4-) + CO2 in the cytosol. Glutaconyl-1-CoA carboxy-lyase, encoded by WP_001180862.1.
- crotonoyl-CoA(4-) + H+ + NADH <=> Butanoyl-CoA + NAD+ in the cytosol. acyl-CoA dehydrogenase (butanoyl-CoA) (EC 1.3.8.1), encoded by B388_RS0103410.
- FAD + glutaryl-CoA(5-) + H+ => crotonoyl-CoA(4-) + CO2 + FADH2 in the cytosol. glutaryl-CoA dehydrogenase (EC 1.3.8.6), no gene assigned.
- Hydroxymethylglutaryl-CoA => Acetoacetate + Acetyl-CoA in the cytosol. Hydroxymethylglutaryl-CoA lyase (EC 4.1.3.4), encoded by B388_RS0106565.
- H2O + NAD+ + Succinic semialdehyde <=> 2 H+ + NADH + Succinate in the cytosol. succinate-semialdehyde dehydrogenase (NAD), reversible (EC 1.2.1.16, 1.2.1.24), encoded by (B388_RS0110930 or B388_RS0101685) or WP_000450730.1.
- H2O + NADP+ + Succinic semialdehyde <=> 2 H+ + NADPH + Succinate in the cytosol. succinate-semialdehyde dehydrogenase (NADP), reversible (EC 1.2.1.16), encoded by B388_RS0118735.